Peptidoglycan biosynthesis in Limosilactobacillus reuteri subsp. reuteri JCM 1112 = DSM 20016
Subsystem of KBase model GCF_000016825.1, a genome-scale metabolic model of Limosilactobacillus reuteri subsp. reuteri JCM 1112 = DSM 20016. It holds 7 reactions and 3 genes.
The model file names no subsystems; reactions are grouped by the subsystem or pathway that their identifiers have in BiGG, VMH, KEGG or MetaCyc, so a group may be only a fragment of its pathway.

1. Undecaprenyl-diphosphate phosphohydrolase, EC 3.6.1.27
   H2O + Bactoprenyl diphosphate => Phosphate + 2 H+ + Undecaprenylphosphate  (cytosol)
   KEGG R05627

2. UDPMurAc(oyl-L-Ala-D-gamma-Glu-L-Lys-D-Ala-D-Ala):undecaprenyl-phosphate phospho-N-acetylmuramoyl-pentapeptide-transferase, EC 2.7.8.13
   Undecaprenylphosphate + UDPMurAc(oyl-L-Ala-D-gamma-Glu-L-Lys-D-Ala-D-Ala) <=> UMP + MurAc(oyl-L-Ala-D-gamma-Glu-L-Lys-D-Ala-D-Ala)-diphospho- undecaprenol  (cytosol)
   Genes: LREU_RS03195
   KEGG R05629

3. UDP-N-acetylmuramoyl-L-alanyl-gamma-D-glutamyl-meso-2,6-diaminopimeloyl-D-alanyl-D-alanine:undecaprenyl-phosphate phospho-N-acetylmuramoyl-pentapeptide-transferase, EC 2.7.8.13
   Undecaprenylphosphate + UDP-N-acetylmuramoyl-L-alanyl-D-glutamyl-6-carboxy-L-lysyl-D-alanyl- D-alanine <=> UMP + Undecaprenyl-diphospho-N-acetylmuramoyl-L-alanyl-D-glutamyl-meso-2-6-diaminopimeloyl-D-alanyl-D-alanine  (cytosol)
   Genes: LREU_RS03195
   KEGG R05630

4. UDP-N-acetyl-D-glucosamine:undecaprenyl-diphospho-N-acetylmuramoyl-L-alanyl-gamma-D-glutamyl-meso-2,6-diaminopimeloyl-D-alanyl-D-alanine 4-beta-N-acetylglucosaminlytransferase, EC 2.4.1.227
   UDP-N-acetylglucosamine + Undecaprenyl-diphospho-N-acetylmuramoyl-L-alanyl-D-glutamyl-meso-2-6-diaminopimeloyl-D-alanyl-D-alanine <=> UDP + Undecaprenyl-diphospho-N-acetylmuramoyl--N-acetylglucosamine-L-ala-D-glu-meso-2-6-diaminopimeloyl-D-ala-D-ala  (cytosol)
   Genes: LREU_RS03205
   KEGG R05032

5. Undecaprenyl-diphospho-N-acetylmuramoyl-(N-acetylglucosamine)-, EC 6.3.1.2
   ATP + NH3 + Undecaprenyl-diphospho-N-acetylmuramoyl--N-acetylglucosamine-L-ala-D-glu-meso-2-6-diaminopimeloyl-D-ala-D-ala => ADP + Phosphate + H+ + Undecaprenyl-diphospho-N-acetylmuramoyl-(N-acetylglucosamine)-L-alanyl-D-glutaminyl-meso-2,6-diaminopimeloyl-D-alanyl-D-alanine  (cytosol)
   Genes: LREU_RS06305

6. UDP-N-acetyl-D-glucosamine:N-acetyl-alpha-D-muramyl(oyl-L-Ala-gamma-D-Glu-L-Lys-D-Ala-D-Ala)-diphosphoundecaprenol 4-beta-N-acetylglucosaminlytransferase, EC 2.4.1.227
   UDP-N-acetylglucosamine + MurAc(oyl-L-Ala-D-gamma-Glu-L-Lys-D-Ala-D-Ala)-diphospho- undecaprenol <=> UDP + Undecaprenyl-diphospho-N-acetylmuramoyl-(N-acetylglucosamine)-L-alanyl-gamma-D-glutamyl-L-lysyl-D-alanyl-D-alanine  (cytosol)
   Genes: LREU_RS03205
   KEGG R05662

7. Undecaprenyl-diphospho-N-acetylmuramoyl-(N-acetylglucosamine)-L-alanyl-gamma-D-glutamyl-L-lysyl-D-alanyl-D-alanine:ammonia ligase (ADP-forming), EC 6.3.5.-
   ATP + NH3 + Undecaprenyl-diphospho-N-acetylmuramoyl-(N-acetylglucosamine)-L-alanyl-gamma-D-glutamyl-L-lysyl-D-alanyl-D-alanine => ADP + Phosphate + H+ + Undecaprenyl-diphospho-N-acetylmuramoyl-(N-acetylglucosamine)-L-alanyl-D-isoglutaminyl-L-lysyl-D-alanyl-D-alanine  (cytosol)
   Genes: LREU_RS06305
   KEGG R05030

Genes: LREU_RS03205, LREU_RS03195, LREU_RS06305